A KEGG organism pathway
Organism: Polynucleobacter sp. TUM22923 (Prokaryotes > Bacteria > Betaproteobacteria > Polynucleobacter)
Derived from the reference map by orthology, which does not show that the pathway is active here.
Only part of this genome's gene assignments is listed here.

## Reaction sequence 1
1. Phosphoenolpyruvate + CO2 => Oxaloacetate. Orthophosphate + Oxaloacetate <=> H2O + Phosphoenolpyruvate + CO2 (R00345, EC 4.1.1.31). Catalysed by phosphoenolpyruvate carboxylase: ppc (TUM22923_11520).
2. Oxaloacetate => (S)-Malate. (S)-Malate + NAD+ <=> Oxaloacetate + NADH + H+ (R00342, EC 1.1.1.37). Catalysed by malate dehydrogenase: mdH (TUM22923_09010).

## Reaction sequence 2 (genes listed for only part of it)
1. CO2 + D-Ribulose 1,5-bisphosphate => 3-Phospho-D-glycerate. Reaction R00024.
2. 3-Phospho-D-glycerate => 3-Phospho-D-glyceroyl phosphate. ATP + 3-Phospho-D-glycerate <=> ADP + 3-Phospho-D-glyceroyl phosphate (R01512, EC 2.7.2.3). Catalysed by phosphoglycerate kinase: pgk (TUM22923_15470).
3. 3-Phospho-D-glyceroyl phosphate => D-Glyceraldehyde 3-phosphate. D-Glyceraldehyde 3-phosphate + Orthophosphate + NAD+ <=> 3-Phospho-D-glyceroyl phosphate + NADH + H+ (R01061, EC 1.2.1.12). Catalysed by glyceraldehyde 3-phosphate dehydrogenase (phosphorylating): gap (TUM22923_02240).
4. D-Glyceraldehyde 3-phosphate <=> Glycerone phosphate (R01015, EC 5.3.1.1). Catalysed by triosephosphate isomerase (TIM): tpiA (TUM22923_06330).
5. D-Glyceraldehyde 3-phosphate + Glycerone phosphate => D-Fructose 1,6-bisphosphate. D-Fructose 1,6-bisphosphate <=> Glycerone phosphate + D-Glyceraldehyde 3-phosphate (R01068, EC 4.1.2.13). Catalysed by fructose-bisphosphate aldolase, class II: cbbA (TUM22923_15450).
6. D-Fructose 1,6-bisphosphate => D-Fructose 6-phosphate. D-Fructose 1,6-bisphosphate + H2O <=> D-Fructose 6-phosphate + Orthophosphate (R00762, EC 3.1.3.11). Catalysed by fructose-1,6-bisphosphatase I: fbp (TUM22923_04490).
7. D-Fructose 6-phosphate + D-Glyceraldehyde 3-phosphate <=> D-Erythrose 4-phosphate + D-Xylulose 5-phosphate (R01067, EC 2.2.1.1). Catalysed by transketolase: TUM22923_18120.
8. D-Erythrose 4-phosphate + Glycerone phosphate => Sedoheptulose 1,7-bisphosphate. Sedoheptulose 1,7-bisphosphate <=> Glycerone phosphate + D-Erythrose 4-phosphate (R01829, EC 4.1.2.13). Catalysed by fructose-bisphosphate aldolase, class II: cbbA.
9. From the product of step 7: D-Erythrose 4-phosphate + D-Fructose 6-phosphate => Sedoheptulose 7-phosphate + D-Glyceraldehyde 3-phosphate. Sedoheptulose 7-phosphate + D-Glyceraldehyde 3-phosphate <=> D-Erythrose 4-phosphate + D-Fructose 6-phosphate (R08575, EC 2.2.1.2). Catalysed by transaldolase: tal (TUM22923_09420).
10. From the product of step 8: Sedoheptulose 1,7-bisphosphate => Sedoheptulose 7-phosphate. Reaction R01845.
11. Sedoheptulose 7-phosphate + D-Glyceraldehyde 3-phosphate <=> D-Ribose 5-phosphate + D-Xylulose 5-phosphate (R01641, EC 2.2.1.1). Catalysed by transketolase: TUM22923_18120.
12. D-Ribose 5-phosphate <=> D-Ribulose 5-phosphate (R01056, EC 5.3.1.6). Catalysed by ribose 5-phosphate isomerase A: rpiA (TUM22923_09410).
13. From the product of step 11: D-Xylulose 5-phosphate => D-Ribulose 5-phosphate. D-Ribulose 5-phosphate <=> D-Xylulose 5-phosphate (R01529, EC 5.1.3.1). Catalysed by ribulose-phosphate 3-epimerase: rpe (TUM22923_01440).
14. D-Ribulose 5-phosphate => D-Ribulose 1,5-bisphosphate. Reaction R01523.

## Further reactions
  (S)-Malate <=> Pyruvate + CO2. (S)-Malate + NADP+ <=> Pyruvate + CO2 + NADPH + H+ (R00216, EC 1.1.1.40). Catalysed by malate dehydrogenase (oxaloacetate-decarboxylating)(NADP+): maeB (TUM22923_02200).

The pathway described above: Carbon fixation in photosynthetic organisms - Polynucleobacter sp. TUM22923
KEGG pathway polt00710
Class: Metabolism > Energy metabolism

## Modules complete in this genome
  CAM (Crassulacean acid metabolism), dark (M00168)
